1261060.4 (emmamglass/Gardnerella_Pangenome): Limonene and pinene degradation
Organism: Gardnerella vaginalis JCP7672
4 reactions and 1 gene.
The model file names no subsystems; reactions are grouped by the subsystem or pathway that their identifiers have in BiGG, VMH, KEGG or MetaCyc, so a group may be only a fragment of its pathway.
Gene identifiers with a prefix, such as lmoi:VV02_08280, appear to be sequence matches in KEGG and can belong to other species.

1. 4-isopropenyl-7-methyloxepan-2-one lactonohydrolase, EC 3.1.1.83
   (4S,7R)-4-Isopropenyl-7-methyl-2-oxo-oxepanone + H2O → (3S)-6-Hydroxy-3-isopropenyl-heptanoate + H+  (cytosol)
   Genes: lmoi:VV02_08280

2. Monoterpene Epsilon-Lactone Hydrolase, EC 3.1.1.83
   (3S,6S)-6-Isopropenyl-3-methyl-2-oxo-oxepanone → (5S)-6-Hydroxy-5-isopropenyl-2-methylhexanoate  (cytosol)
   Genes: lmoi:VV02_08280

3. Monoterpene Epsilon-Lactone Hydrolase, EC 3.1.1.83
   (4R,7R)-4-Isopropenyl-7-methyl-2-oxo-oxepanone → (3R)-6-Hydroxy-3-isopropenyl-heptanoate  (cytosol)
   Genes: lmoi:VV02_08280

4. Isopropenylmethyloxepan-2-One Lactonohydrolase, EC 3.1.1.83
   (3S,6R)-6-Isopropenyl-3-methyl-2-oxo-oxepanone → (5R)-6-Hydroxy-5-isopropenyl-2-methylhexanoate  (cytosol)
   Genes: lmoi:VV02_08280